A KEGG organism pathway
Organism: Bacillus amyloliquefaciens CC178 (Prokaryotes > Bacteria > Bacilli > Bacillus)
Projected from a reference pathway through KEGG orthologs, so not all of it need apply to this organism.
Only part of this genome's gene assignments is listed here.

Reaction sequence 1 (genes listed for only part of it)
(1) CO2 + D-Ribulose 1,5-bisphosphate => 3-Phospho-D-glycerate. Reaction R00024.
(2) 3-Phospho-D-glycerate => 3-Phospho-D-glyceroyl phosphate. ATP + 3-Phospho-D-glycerate <=> ADP + 3-Phospho-D-glyceroyl phosphate (R01512, EC 2.7.2.3). Catalysed by phosphoglycerate kinase: U471_32460.
(3) 3-Phospho-D-glyceroyl phosphate => D-Glyceraldehyde 3-phosphate. D-Glyceraldehyde 3-phosphate + Orthophosphate + NAD+ <=> 3-Phospho-D-glyceroyl phosphate + NADH + H+ (R01061, EC 1.2.1.12, 1.2.1.59). Catalysed by glyceraldehyde 3-phosphate dehydrogenase (phosphorylating): U471_32480; glyceraldehyde-3-phosphate dehydrogenase (NAD(P)+) (phosphorylating): U471_27080. Alternatively: D-Glyceraldehyde 3-phosphate + Orthophosphate + NADP+ <=> 3-Phospho-D-glyceroyl phosphate + NADPH + H+ (R01063, EC 1.2.1.59). Catalysed by glyceraldehyde-3-phosphate dehydrogenase (NAD(P)+) (phosphorylating): U471_27080.
(4) D-Glyceraldehyde 3-phosphate <=> Glycerone phosphate (R01015, EC 5.3.1.1). Catalysed by triosephosphate isomerase (TIM): U471_32450.
(5) D-Glyceraldehyde 3-phosphate + Glycerone phosphate => D-Fructose 1,6-bisphosphate. D-Fructose 1,6-bisphosphate <=> Glycerone phosphate + D-Glyceraldehyde 3-phosphate (R01068, EC 4.1.2.13). Catalysed by fructose-bisphosphate aldolase, class II: U471_35730.
(6) D-Fructose 1,6-bisphosphate => D-Fructose 6-phosphate. D-Fructose 1,6-bisphosphate + H2O <=> D-Fructose 6-phosphate + Orthophosphate (R00762, EC 3.1.3.11). Catalysed by fructose-1,6-bisphosphatase II: U471_35700; fructose-1,6-bisphosphatase III: U471_38600.
(7) D-Fructose 6-phosphate + D-Glyceraldehyde 3-phosphate <=> D-Erythrose 4-phosphate + D-Xylulose 5-phosphate (R01067, EC 2.2.1.1). Catalysed by transketolase: U471_18200.
(8) D-Erythrose 4-phosphate + Glycerone phosphate => Sedoheptulose 1,7-bisphosphate. Sedoheptulose 1,7-bisphosphate <=> Glycerone phosphate + D-Erythrose 4-phosphate (R01829, EC 4.1.2.13). Catalysed by fructose-bisphosphate aldolase, class II: U471_35730.
(9) From the product of step 7: D-Erythrose 4-phosphate + D-Fructose 6-phosphate => Sedoheptulose 7-phosphate + D-Glyceraldehyde 3-phosphate. Sedoheptulose 7-phosphate + D-Glyceraldehyde 3-phosphate <=> D-Erythrose 4-phosphate + D-Fructose 6-phosphate (R08575, EC 2.2.1.2). Catalysed by transaldolase: U471_35720.
(10) From the product of step 8: Sedoheptulose 1,7-bisphosphate => Sedoheptulose 7-phosphate. Reaction R01845.
(11) Sedoheptulose 7-phosphate + D-Glyceraldehyde 3-phosphate <=> D-Ribose 5-phosphate + D-Xylulose 5-phosphate (R01641, EC 2.2.1.1). Catalysed by transketolase: U471_18200.
(12) D-Ribose 5-phosphate <=> D-Ribulose 5-phosphate (R01056, EC 5.3.1.6). Catalysed by ribose 5-phosphate isomerase B: U471_35520.
(13) From the product of step 11: D-Xylulose 5-phosphate => D-Ribulose 5-phosphate. D-Ribulose 5-phosphate <=> D-Xylulose 5-phosphate (R01529, EC 5.1.3.1). Catalysed by ribulose-phosphate 3-epimerase: U471_16020.
(14) D-Ribulose 5-phosphate => D-Ribulose 1,5-bisphosphate. Reaction R01523.

Further reactions
- Oxaloacetate => (S)-Malate. (S)-Malate + NAD+ <=> Oxaloacetate + NADH + H+ (R00342, EC 1.1.1.37). Catalysed by malate dehydrogenase: U471_27200.
- Oxaloacetate => Phosphoenolpyruvate. ATP + Oxaloacetate <=> ADP + Phosphoenolpyruvate + CO2 (R00341, EC 4.1.1.49). Catalysed by phosphoenolpyruvate carboxykinase (ATP): U471_28790.

Name of this pathway: Carbon fixation in photosynthetic organisms - Bacillus amyloliquefaciens CC178
KEGG pathway bamc00710
Class: Metabolism > Energy metabolism
